Non-homologous end-joining - Achromobacter sp. PD1
KEGG pathway acpd03450
Organism: Achromobacter sp. PD1 (Prokaryotes > Bacteria > Betaproteobacteria > Achromobacter)
Genes are placed on KEGG's reference pathway by orthology. The organism may not use every step.
Only part of this genome's gene assignments is listed here.
Class: Genetic Information Processing > Replication and repair

## Genes
ligD (ACM1PE_26765): bifunctional non-homologous end joining protein LigD [K01971; EC 6.5.1.1]
